Cardiolipin Biosynthesis CL(16:1(9Z)/18:1(9Z)/16:0/18:2(9Z,12Z)) (SMP0284352)

Organism: Mus musculus
Category: Metabolite Pathway / Metabolic

Summary:
Cardiolipin (CL) is an important component of the inner mitochondrial membrane where it constitutes about 20% of the total lipid composition. It is essential for the optimal function of numerous enzymes that are involved in mitochondrial energy metabolism (Wikipedia). Cardiolipin biosynthesis occurs mainly in the mitochondria, but there also exists an alternative synthesis route for CDP-diacylglycerol that takes place in the endoplasmic reticulum. This second route may supplement this pathway. All membrane-localized enzymes are coloured dark green in the image. First, dihydroxyacetone phosphate (or glycerone phosphate) from glycolysis is used by the cytosolic enzyme glycerol-3-phosphate dehydrogenase [NAD(+)] to synthesize sn-glycerol 3-phosphate. Second, the mitochondrial outer membrane enzyme glycerol-3-phosphate acyltransferase esterifies an acyl-group to the sn-1 position of sn-glycerol 3-phosphate to form 1-acyl-sn-glycerol 3-phosphate (lysophosphatidic acid or LPA). Third, the enzyme 1-acyl-sn-glycerol-3-phosphate acyltransferase converts LPA into phosphatidic acid (PA or 1,2-diacyl-sn-glycerol 3-phosphate) by esterifying an acyl-group to the sn-2 position of the glycerol backbone. PA is then transferred to the inner mitochondrial membrane to continue cardiolipin synthesis. Fourth, magnesium-dependent phosphatidate cytidylyltransferase catalyzes the conversion of PA into CDP-diacylglycerol. Fifth, CDP-diacylglycerol--glycerol-3-phosphate 3-phosphatidyltransferase synthesizes phosphatidylglycerophosphate (PGP). Sixth, phosphatidylglycerophosphatase and protein-tyrosine phosphatase dephosphorylates PGP to form phosphatidylglycerol (PG). Last, cardiolipin synthase catalyzes the synthesis of cardiolipin by transferring a phosphatidyl group from a second CDP-diacylglycerol to PG. It requires a divalent metal cation cofactor.

Reactions among these elements:
1. Dihydroxyacetone phosphate + NADH => Glycerol 3-phosphate + NAD; catalysed by Glycerol-3-phosphate dehydrogenase [NAD(+)], cytoplasmic (Gpd1)
2. LysoPA(16:1(9Z)/0:0) + Oleoyl-CoA => PA(16:1(9Z)/18:1(9Z)) + Coenzyme A; catalysed by 1-Acyl-sn-glycerol-3-phosphate acyltransferase epsilon (Agpat5)
3. Cytidine triphosphate + PA(16:1(9Z)/18:1(9Z)) => Pyrophosphate + CDP-DG(16:1(9Z)/18:1(9Z)); catalysed by Phosphatidate cytidylyltransferase 2 (Cds2)
4. CDP-DG(16:1(9Z)/18:1(9Z)) + Glycerol 3-phosphate => PGP(16:1(9Z)/18:1(9Z)) + Cytidine monophosphate; catalysed by CDP-diacylglycerol--glycerol-3-phosphate 3-phosphatidyltransferase, mitochondrial (Pgs1)

Proteins:
Glycerol-3-phosphate dehydrogenase [NAD(+)], cytoplasmic (Gpd1, P13707); Glycerol-3-phosphate dehydrogenase [NAD(+)], cytoplasmic (Gpd1, Q5DTS5); 1-Acyl-sn-glycerol-3-phosphate acyltransferase epsilon (Agpat5, Q9D1E8); 1-acyl-sn-glycerol-3-phosphate acyltransferase epsilon (Agpat5, Q8CGN6); Phosphatidate cytidylyltransferase 2 (Cds2, Q99L43); Phosphatidate cytidylyltransferase 2 (Cds2, Q6NSU1); CDP-diacylglycerol--glycerol-3-phosphate 3-phosphatidyltransferase, mitochondrial (Pgs1, Q8BHF7); CDP-diacylglycerol--glycerol-3-phosphate 3-phosphatidyltransferase, mitochondrial (Pgs1, Q8R4R7); Phosphatidylglycerophosphatase and protein-tyrosine phosphatase 1 (Ptpmt1, Q66GT5); Phosphatidylglycerophosphatase and protein-tyrosine phosphatase 1 (Ptpmt1, Q9D622); Glycerol-3-phosphate acyltransferase; Cardiolipin synthase

Genes in the diagram:
Gpam, Crls1

Metabolites:
CDP-DG(16:0/18:2(9Z,12Z)); CDP-DG(16:1(9Z)/18:1(9Z)); Coenzyme A; Cytidine monophosphate; Cytidine triphosphate; Dihydroxyacetone phosphate; Glycerol 3-phosphate; Hydrogen Ion; LysoPA(16:1(9Z)/0:0); NAD; NADH; Oleoyl-CoA; PA(16:1(9Z)/18:1(9Z)); PG(16:0/16:0); PGP(16:1(9Z)/18:1(9Z)); Phosphate; Pyrophosphate; Water

References:
PMID 3027100, PMID 3755721, PMID 3015943, PMID 1721057, PMID 16682971, PMID 16141072